Cardiolipin Biosynthesis CL(18:1(9Z)/16:0/18:1(9Z)/18:1(11Z)) (SMP0070790, PW071806)

Organism: Mus musculus
Category: Metabolic

Description
Cardiolipin (CL) is an important component of the inner mitochondrial membrane where it constitutes about 20% of the total lipid composition. It is essential for the optimal function of numerous enzymes that are involved in mitochondrial energy metabolism (Wikipedia). Cardiolipin biosynthesis occurs mainly in the mitochondria, but there also exists an alternative synthesis route for CDP-diacylglycerol that takes place in the endoplasmic reticulum. This second route may supplement this pathway. All membrane-localized enzymes are coloured dark green in the image. First, dihydroxyacetone phosphate (or glycerone phosphate) from glycolysis is used by the cytosolic enzyme glycerol-3-phosphate dehydrogenase [NAD(+)] to synthesize sn-glycerol 3-phosphate. Second, the mitochondrial outer membrane enzyme glycerol-3-phosphate acyltransferase esterifies an acyl-group to the sn-1 position of sn-glycerol 3-phosphate to form 1-acyl-sn-glycerol 3-phosphate (lysophosphatidic acid or LPA). Third, the enzyme 1-acyl-sn-glycerol-3-phosphate acyltransferase converts LPA into phosphatidic acid (PA or 1,2-diacyl-sn-glycerol 3-phosphate) by esterifying an acyl-group to the sn-2 position of the glycerol backbone. PA is then transferred to the inner mitochondrial membrane to continue cardiolipin synthesis. Fourth, magnesium-dependent phosphatidate cytidylyltransferase catalyzes the conversion of PA into CDP-diacylglycerol. Fifth, CDP-diacylglycerol--glycerol-3-phosphate 3-phosphatidyltransferase synthesizes phosphatidylglycerophosphate (PGP). Sixth, phosphatidylglycerophosphatase and protein-tyrosine phosphatase dephosphorylates PGP to form phosphatidylglycerol (PG). Last, cardiolipin synthase catalyzes the synthesis of cardiolipin by transferring a phosphatidyl group from a second CDP-diacylglycerol to PG. It requires a divalent metal cation cofactor.

Proteins
Glycerol-3-phosphate acyltransferase 1, mitochondrial (Gpam, Q61586); Phosphatidylglycerophosphatase and protein-tyrosine phosphatase 1 (Ptpmt1, Q66GT5); CDP-diacylglycerol--glycerol-3-phosphate 3-phosphatidyltransferase, mitochondrial (Pgs1, Q8BHF7); Phosphatidate cytidylyltransferase 2 (Cds2, Q99L43); 1-acyl-sn-glycerol-3-phosphate acyltransferase epsilon (Agpat5, Q9D1E8); Cardiolipin synthase (CMP-forming) (Crls1, Q80ZM8); Glycerol-3-phosphate dehydrogenase [NAD(+)], cytoplasmic (Gpd1, P13707)

Metabolites
CDP-DG(18:1(9Z)/16:0); CDP-DG(18:1(9Z)/18:1(11Z)); CL(18:1(9Z)/16:0/18:1(9Z)/18:1(11Z)); Coenzyme A; Cytidine monophosphate; Cytidine triphosphate; Dihydroxyacetone phosphate; Glycerol 3-phosphate; Hydrogen Ion; LPA(18:1(9Z)/0:0); NAD; NADH; Oleoyl-CoA; PA(18:1(9Z)/16:0); PG(18:1(9Z)/16:0); PGP(18:1(9Z)/16:0); Palmityl-CoA; Phosphate; Pyrophosphate; Water

Reactions
1. NADH + Dihydroxyacetone phosphate + Hydrogen Ion => NAD + Glycerol 3-phosphate; catalysed by Glycerol-3-phosphate dehydrogenase [NAD(+)], cytoplasmic (Gpd1)
2. Oleoyl-CoA + Glycerol 3-phosphate => Coenzyme A + LPA(18:1(9Z)/0:0); catalysed by Glycerol-3-phosphate acyltransferase 1, mitochondrial (Gpam)
3. LPA(18:1(9Z)/0:0) + Palmityl-CoA => Coenzyme A + PA(18:1(9Z)/16:0); catalysed by 1-acyl-sn-glycerol-3-phosphate acyltransferase epsilon (Agpat5)
4. Transport: PA(18:1(9Z)/16:0) [Mitochondrial Outer Membrane] => PA(18:1(9Z)/16:0) [Mitochondrial Inner Membrane]
5. PA(18:1(9Z)/16:0) + Cytidine triphosphate => CDP-DG(18:1(9Z)/16:0) + Pyrophosphate; catalysed by Phosphatidate cytidylyltransferase 2 (Cds2); EC 2.7.7.41
6. CDP-DG(18:1(9Z)/16:0) + Glycerol 3-phosphate => Cytidine monophosphate + PGP(18:1(9Z)/16:0); catalysed by CDP-diacylglycerol--glycerol-3-phosphate 3-phosphatidyltransferase, mitochondrial (Pgs1); EC 2.7.8.5
7. PGP(18:1(9Z)/16:0) + Water => PG(18:1(9Z)/16:0) + Phosphate; catalysed by Phosphatidylglycerophosphatase and protein-tyrosine phosphatase 1 (Ptpmt1)
8. CDP-DG(18:1(9Z)/18:1(11Z)) + PG(18:1(9Z)/16:0) => Cytidine monophosphate + CL(18:1(9Z)/16:0/18:1(9Z)/18:1(11Z)); catalysed by Cardiolipin synthase (CMP-forming) (Crls1)

Linked pathways
Glycolysis via Dihydroxyacetone phosphate